One subsystem of Path2Models BMID000000141406, a genome-scale metabolic model of Wolbachia pipientis wMel: 10 reactions.
The model assigns no subsystems; reactions are grouped by the KEGG pathway of their KEGG reaction, so a group may be only a fragment of its pathway. Arrows are two-way because the pipeline did not curate directions.

1. p-coumaroyl-CoA:quinate hydroxycinnamoyltransferase, EC 2.3.1.133
   CoA + trans-5-O-(4-coumaroyl)-D-quinate <=> 4-coumaroyl-CoA + (-)-quinate  (intracellular)

2. 4-Coumaroyl-CoA:shikimate O-(hydroxycinnamoyl)transferase, EC 2.3.1.133
   CoA + 4-coumaroylshikimate <=> 4-coumaroyl-CoA + shikimate  (intracellular)

3. 5-O-caffeoylshikimic acid:shikimate hydroxycinnamoyltransferase, EC 2.3.1.133, 3.1.2.-
   CoA + caffeoylshikimate <=> caffeoyl-CoA + shikimate  (intracellular)

4. Caffeoyl-CoA:quinate O-(3,4-dihydroxycinnamoyl)transferase, EC 2.3.1.133, 2.3.1.99, 3.1.2.-
   CoA + chlorogenate <=> caffeoyl-CoA + (-)-quinate  (intracellular)

5. S-Adenosyl-L-methionine:caffeoyl-CoA 3-O-methyltransferase, EC 2.1.1.104
   H(+) + S-adenosyl-L-homocysteine + feruloyl-CoA <=> S-adenosyl-L-methionine + caffeoyl-CoA  (intracellular)

6. flavanone,2-oxoglutarate:oxygen oxidoreductase (3-hydroxylating), EC 1.14.11.9
   (+)-dihydrokaempferol + CO(2) + succinate(2-) <=> 2-oxoglutarate + dioxygen + (S)-naringenin  (intracellular)

7. flavanone lyase (decyclizing), EC 5.5.1.6
   H(+) + 2',4,4',6'-tetrahydroxychalcone <=> H(+) + (S)-naringenin  (intracellular)

8. trans-5-O-(4-coumaroyl)-D-shikimate,NADPH:oxygen oxidoreductase (3'-hydorxylating), EC 1.14.13.36
   H2O + caffeoylshikimate + NADP(+) <=> H(+) + 4-coumaroylshikimate + dioxygen + NADPH  (intracellular)

9. trans-5-O-(4-coumaroyl)-D-quinate,NADPH:oxygen oxidoreductase (3'-hydorxylating), EC 1.14.13.36
   H(+) + trans-5-O-(4-coumaroyl)-D-quinate + dioxygen + NADPH <=> chlorogenate + H2O + NADP(+)  (intracellular)

10. R08003, EC 2.5.1.-
   H(+) + 2',4,4',6'-tetrahydroxychalcone + Dimethylallyl diphosphate <=> H(+) + diphosphate(3-) + Desmethylxanthohumol  (intracellular)

Subsystem: Flavonoid biosynthesis